One subsystem of Gut microbiome atlas model msp_1164, a genome-scale metabolic model of [Faecalibacterium] sp. CAG:1138 (metagenomic species pangenome msp_1164): 3 reactions.
The model file names no subsystems; reactions are grouped by the subsystem or pathway that their identifiers have in BiGG, VMH, KEGG or MetaCyc, so a group may be only a fragment of its pathway.

1. L-Valine:pyruvate aminotransferase, EC 2.6.1.66
   Pyruvate + L-Valine ⇌ L-Alanine + 3-Methyl-2-oxobutanoate  (cytosol)

2. 3-Carboxy-3-hydroxy-4-methylpentanoate 3-methyl-2-oxobutanoate-lyase, EC 2.3.3.13, 4.1.3.12
   H2O + Acetyl-CoA + 3-Methyl-2-oxobutanoate → CoA + H+ + 2-Isopropylmalate  (cytosol)

3. (R)-2,3-Dihydroxy-3-methylpentanoate hydro-lyase, EC 4.2.1.9
   2,3-Dihydroxy-3-methylvalerate → H2O + 3MOP  (cytosol)

Subsystem: Valine, leucine and isoleucine biosynthesis